Xenobiotics metabolism in Campylobacter jejuni subsp jejuni LMG 9217
Subsystem of AGORA2 Campylobacter jejuni subsp jejuni LMG 9217, a genome-scale metabolic model of Campylobacter jejuni subsp jejuni LMG 9217, version 2.01. It holds 25 reactions and 18 genes.

- Aldophosphamide + H+ + NADH ⇌ Alcophosphamide + NAD+ in the cytosol. alcophosphamide:NAD+ oxidoreductase, encoded by WP_002889152.1 or CJE140_RS02835.
- H2O + NAD+ + o-Formylbenzoic acid ⇌ 2 H+ + NADH + Phthalate in the cytosol. 2-carboxybenzaldehyde dehydrogenase, encoded by CJE140_RS04370 or WP_002859182.1.
- 6-Oxohexanoate + H+ ⇌ Cyclohexan-1,2-dione + H2O in the cytosol. cyclohexane-1,2-dione acylhydrolase (decyclizing), encoded by WP_002888395.1.
- cis-3-Chloro-2-propene-1-ol + NAD+ ⇌ cis-3-Chloroallyl aldehyde + H+ + NADH in the cytosol. cis-3-Chloro-2-propene-1-ol:NAD+ oxidoreductase, encoded by WP_002889152.1 or CJE140_RS02835.
- 5,6-Dihydro-5-fluorouracil + H2O ⇌ alpha-Fluoro-beta-ureidopropionic acid + H+ in the cytosol. 5,6-dihydro-5-fluorouracil amidohydrolase, encoded by CJE140_RS06885.
- 5-Deoxy-5-fluorocytidine + H2O + H+ ⇌ 5-Deoxy-5-fluorouridine + Ammonium in the cytosol. 5-deoxy-5-fluorocytidine aminohydrolase, encoded by CJE140_RS02515.
- formaldehyde + Mycothiol + NAD+ ⇌ H+ + NADH + S-Formylmycothiol in the cytosol. formaldehyde:NAD+ oxidoreductase (mycothiol-formylating), encoded by WP_002859182.1 or CJE140_RS04370.
- 5-Fluorodeoxyuridine + ATP ⇌ 5-Fluorodeoxyuridine monophosphate + ADP in the cytosol. ATP:5-fluorodeoxyuridine 5-phosphotransferase, encoded by WP_002818256.1.
- 5-Fluorouracil + H+ + 5-Phospho-alpha-D-ribose 1-diphosphate ⇌ 5-Fluorouridine monophosphate + Diphosphate in the cytosol. 5-fluorouridine monophosphate:diphosphate phospho-alpha-D-ribosyl-transferase, encoded by WP_002851896.1 or CJE140_RS08570.
- ATP + Guanidinoethyl methyl phosphate ⇌ ADP + H+ + N-Phosphoguanidinoethyl methyl phosphate in the cytosol. ATP:guanidinoethyyl-methyl-phosphate phosphotransferase, encoded by WP_002859644.1 or CJE140_RS05535.
- Chloral Hydrate + H+ + NADH → Trichloroethanol + H2O + NAD+ in the cytosol. Trichloroethanol:NAD+ Oxidoreductase (EC 1.1.1.1), encoded by WP_002889152.1 or CJE140_RS02835.
- 2-Hydroxy-4-hydroxymethyl-benzaldehyde + H2O + NAD+ ⇌ 4-Hydroxymethylsalicylate + 2 H+ + NADH in the cytosol. 4-Hydroxymethylsalicylaldehyde: NAD+ Oxidoreductase, encoded by CJE140_RS04370 or WP_002859182.1.
- 1-Hydroxy-2-naphthaldehyde + H2O + NAD+ ⇌ 1-Hydroxy-2-naphthoate + 2 H+ + NADH in the cytosol. 1-Hydroxy-2-naphthaldehyde: NAD+ Oxidoreductase, encoded by CJE140_RS04370 or WP_002859182.1.
- 4-Hydroxy-5-phenyltetrahydro-1,3-oxazin-2-one + NAD+ ⇌ 5-Phenyl-1,3-oxazinane-2,4-dione + H+ + NADH in the cytosol. 4-hydroxy-5-phenyltetrahydro-1,3-oxazin-2-one:NAD+ oxidoreductase, encoded by WP_002889152.1 or CJE140_RS02835.
- ATP + Deoxy-5-methylcytidylate ⇌ 5-Methyldeoxycytidine diphosphate + ADP in the cytosol. ATP:5-methyldeoxycytidine-5-phosphate phosphotransferase, encoded by WP_002858454.1.
- H2O + 2-Hydroxy-3-methylbenzaldehyde + NAD+ ⇌ 3-Methylsalicylate + 2 H+ + NADH in the cytosol. 3-Methylsalicylaldehyde: NAD+ Oxidoreductase, encoded by WP_002859182.1 or CJE140_RS04370.
- 1-Naphthaldehyde + H2O + NAD+ ⇌ alpha-Naphthoic acid + 2 H+ + NADH in the cytosol. 1-Naphthaldehyde: NAD+ Oxidoreductase, encoded by WP_002859182.1 or CJE140_RS04370.
- 2-Naphthaldehyde + H2O + NAD+ ⇌ beta-Naphthoic acid + 2 H+ + NADH in the cytosol. 2-Naphthaldehyde: NAD+ Oxidoreductase, encoded by WP_002859182.1 or CJE140_RS04370.
- H2O + Penicillin ⇌ H+ + Penicilloic acid in the cytosol. Penicillin hydrolase, encoded by CJE140_RS06885.
- H2O + Pentanamide ⇌ Valeric Acid + Ammonium in the cytosol. Pentanamide amidohydrolase, encoded by WP_002884274.1 or WP_002858255.1.
- H2O + Penicillin G → Benzylpenicilloic acid + H+ in the cytosol. Penicillin G Hydrolase, encoded by CJE140_RS06885.
- 2-Phenyl-1,3-propanediol monocarbamate + NAD+ ⇌ 3-Carbamoyl-2-phenylpropionaldehyde + H+ + NADH in the cytosol. 2-phenyl-1,3-propanediol monocarbamate:NAD+ oxidoreductase, encoded by CJE140_RS02835 or WP_002889152.1.
- NAD+ + trans-3-Chloro-2-propene-1-ol ⇌ H+ + NADH + trans-3-Chloroallyl aldehyde in the cytosol. trans-3-Chloro-2-propene-1-ol:NAD+ oxidoreductase, encoded by WP_002889152.1 or CJE140_RS02835.
- 6-Thioinosine 5-monophosphate + H2O + NAD+ ⇌ 6-Thioxanthine 5-monophosphate + H+ + NADH in the cytosol. 6-thioinosine 5-monophosphate:NAD+ oxidoreductase, encoded by WP_002888306.1.
- ATP + Viomycin ⇌ ADP + H+ + O-Phosphoviomycin in the cytosol. ATP:viomycin O-phosphotransferase, encoded by WP_002859416.1 or CJE140_RS00315.